Peptide metabolism in Megamonas funiformis YIT 11815
Subsystem of AGORA 1.03 Megamonas funiformis YIT 11815, a genome-scale metabolic model of Megamonas funiformis YIT 11815. It holds 18 reactions and 4 genes.

1. Hydrolysis of L-alanyl-L-aspartate (ALAASP1c)
   L-alanyl-L-aspartate + H2O ⇌ L-alanine + L-aspartate(1-)  (cytosol)
   Genes: g.27486.CDS.1672 or g.27486.CDS.564 or g.27486.CDS.2270 or g.27486.CDS.305

2. Hydrolysis of L-alanyl-L-glutamine (ALAGLN1c)
   L-alanyl-L-glutamine + H2O ⇌ L-alanine + L-glutamine  (cytosol)
   Genes: g.27486.CDS.1672 or g.27486.CDS.564 or g.27486.CDS.2270 or g.27486.CDS.305

3. Hydrolysis of L-alanyl-L-glutamate (ALAGLU1c)
   L-alanyl-L-glutamate + H2O ⇌ L-alanine + L-glutamate(1-)  (cytosol)
   Genes: g.27486.CDS.1672 or g.27486.CDS.564 or g.27486.CDS.2270 or g.27486.CDS.305

4. Hydrolysis of L-alanylglycine (ALAGLY1c)
   L-alanylglycine + H2O ⇌ L-alanine + Glycine  (cytosol)
   Genes: g.27486.CDS.1672 or g.27486.CDS.564 or g.27486.CDS.2270 or g.27486.CDS.305

5. Hydrolysis of L-alanyl-L-histidine (ALAHIS1c)
   L-alanyl-L-histidine + H2O ⇌ L-alanine + L-histidine  (cytosol)
   Genes: g.27486.CDS.1672 or g.27486.CDS.564 or g.27486.CDS.2270 or g.27486.CDS.305

6. Hydrolysis of L-alanyl-L-leucine (ALALEU1c)
   L-alanyl-L-leucine + H2O ⇌ L-alanine + L-leucine  (cytosol)
   Genes: g.27486.CDS.1672 or g.27486.CDS.564 or g.27486.CDS.2270 or g.27486.CDS.305

7. Hydrolysis of L-alanyl-L-threonine (ALATHR1c)
   L-alanyl-L-threonine + H2O ⇌ L-alanine + L-threonine  (cytosol)
   Genes: g.27486.CDS.1672 or g.27486.CDS.564 or g.27486.CDS.2270 or g.27486.CDS.305

8. Hydrolysis of L-methionyl-L-alanine (METALA1c)
   H2O + L-methionyl-L-alanine ⇌ L-alanine + L-methionine  (cytosol)
   Genes: g.27486.CDS.1672 or g.27486.CDS.564 or g.27486.CDS.2270 or g.27486.CDS.305

9. Hydrolysis of Glycyl-L-methionine (GLYMET1c)
   Glycyl-L-methionine + H2O ⇌ Glycine + L-methionine  (cytosol)
   Genes: g.27486.CDS.1672 or g.27486.CDS.564 or g.27486.CDS.2270 or g.27486.CDS.305

10. Hydrolysis of Glycyl-L-asparagine (GLYASN1c)
   Glycyl-L-asparagine + H2O ⇌ L-asparagine + Glycine  (cytosol)
   Genes: g.27486.CDS.1672 or g.27486.CDS.564 or g.27486.CDS.2270 or g.27486.CDS.305

11. Hydrolysis of Glycyl-L-aspartate (GLYASP1c)
   Glycyl-L-aspartate + H2O ⇌ L-aspartate(1-) + Glycine  (cytosol)
   Genes: g.27486.CDS.1672 or g.27486.CDS.564 or g.27486.CDS.2270 or g.27486.CDS.305

12. Hydrolysis of Glycyl-L-glutamine (GLYGLN1c)
   Glycyl-L-glutamine + H2O ⇌ L-glutamine + Glycine  (cytosol)
   Genes: g.27486.CDS.1672 or g.27486.CDS.564 or g.27486.CDS.2270 or g.27486.CDS.305

13. Hydrolysis of Glycyl-L-glutamate (GLYGLU1c)
   Glycyl-L-glutamate + H2O ⇌ L-glutamate(1-) + Glycine  (cytosol)
   Genes: g.27486.CDS.1672 or g.27486.CDS.564 or g.27486.CDS.2270 or g.27486.CDS.305

14. Hydrolysis of Glycylleucine (GLYLEUHYDROc), EC 3.4.11.2
   Glycylleucine + H2O ⇌ Glycine + L-leucine  (cytosol)
   Genes: g.27486.CDS.1672 or g.27486.CDS.564 or g.27486.CDS.2270 or g.27486.CDS.305

15. Hydrolysis of Glycylphenylalanine (GLYPHEHYc), EC 3.4.11.2, 3.4.13
   Glycylphenylalanine + H2O ⇌ Glycine + L-phenylalanine  (cytosol)
   Genes: g.27486.CDS.1672 or g.27486.CDS.564 or g.27486.CDS.2270 or g.27486.CDS.305

16. Hydrolysis of Prolylglycine (GLYPROPRO1c), EC 3.4.13.18
   Glycylproline + H2O ⇌ Glycine + L-proline  (cytosol)
   Genes: g.27486.CDS.1672 or g.27486.CDS.564 or g.27486.CDS.2270 or g.27486.CDS.305

17. Hydrolysis of Glycyl-L-tyrosine (GLYTYR1c)
   Glycyl-L-tyrosine + H2O ⇌ Glycine + L-tyrosine  (cytosol)
   Genes: g.27486.CDS.1672 or g.27486.CDS.564 or g.27486.CDS.2270 or g.27486.CDS.305

18. Gly-Cys aminopeptidase (AMPTASEGC)
   Gly-Cys + H2O → L-cysteine + Glycine  (cytosol)
   Genes: g.27486.CDS.1672 or g.27486.CDS.564 or g.27486.CDS.2270 or g.27486.CDS.305